Purine and Pyrimidine Biosynthesis in an organism or community that the file does not name
Subsystem of SRR9275430.asm1 (Gibbons-Lab/2021_microbiome_course_data), a genome-scale metabolic model of an organism or community that the file does not name. It holds 28 reactions and 32 genes.
The model file names no subsystems; reactions are grouped by the subsystem or pathway that their identifiers have in BiGG, VMH, KEGG or MetaCyc, so a group may be only a fragment of its pathway.

1. Adenylosuccinate synthase, EC 6.3.4.4
   L-Aspartate + GTP + IMP → N6-(1,2-Dicarboxyethyl)-AMP + GDP + 2 H+ + Phosphate  (cytosol)
   Genes: k141_71_11

2. Adenylsuccinate lyase, EC 4.3.2.2
   N6-(1,2-Dicarboxyethyl)-AMP ⇌ AMP + Fumarate  (cytosol)
   Genes: k141_36_18 or k141_62_64

3. Adenylosuccinate lyase, EC 4.3.2.2
   (S)-2-[5-Amino-1-(5-phospho-D-ribosyl)imidazole-4-carboxamido]succinate ⇌ 5-Amino-1-(5-Phospho-D-ribosyl)imidazole-4-carboxamide + Fumarate  (cytosol)
   Genes: k141_36_18 or k141_62_64

4. Phosphoribosylaminoimidazolecarboxamide formyltransferase, EC 2.1.2.3
   10-Formyltetrahydrofolate + 5-Amino-1-(5-Phospho-D-ribosyl)imidazole-4-carboxamide ⇌ 5-Formamido-1-(5-phospho-D-ribosyl)imidazole-4-carboxamide + 5,6,7,8-Tetrahydrofolate  (cytosol)
   Genes: k141_6_26

5. IMP cyclohydrolase, EC 2.1.2.3, 3.5.4.10
   H2O + IMP ⇌ 5-Formamido-1-(5-phospho-D-ribosyl)imidazole-4-carboxamide  (cytosol)
   Genes: k141_6_26

6. Phosphoribosylglycinamide formyltransferase, EC 2.1.2.2
   10-Formyltetrahydrofolate + N1-(5-Phospho-D-ribosyl)glycinamide ⇌ N2-Formyl-N1-(5-phospho-D-ribosyl)glycinamide + H+ + 5,6,7,8-Tetrahydrofolate  (cytosol)
   Genes: k141_62_110 or k141_62_130

7. Phosphoribosylformylglycinamidine synthase, EC 6.3.5.3
   ATP + N2-Formyl-N1-(5-phospho-D-ribosyl)glycinamide + L-Glutamine + H2O → ADP + 2-(Formamido)-N1-(5-phospho-D-ribosyl)acetamidine + L-Glutamate + 2 H+ + Phosphate  (cytosol)
   Genes: k141_62_112

8. Phosphoribosylaminoimidazole synthase, EC 6.3.3.1
   ATP + 2-(Formamido)-N1-(5-phospho-D-ribosyl)acetamidine → ADP + 5-amino-1-(5-phospho-D-ribosyl)imidazole + H+ + Phosphate  (cytosol)
   Genes: k141_62_129 or k141_62_130

9. Phosphoribosylaminoimidazole carboxylase, EC 6.3.4.18
   5-amino-1-(5-phospho-D-ribosyl)imidazole + ATP + Bicarbonate → 5-phosphoribosyl-5-carboxyaminoimidazole + ADP + H+ + Phosphate  (cytosol)
   Genes: k141_62_136 or k141_62_137

10. Phosphoribosylaminoimidazole carboxylase (mutase rxn), EC 5.4.99.18
   5-amino-1-(5-phospho-D-ribosyl)imidazole-4-carboxylate ⇌ 5-phosphoribosyl-5-carboxyaminoimidazole  (cytosol)
   Genes: k141_62_137

11. Fumarate dependent DHORD, EC 1.3.98.1
   (S)-Dihydroorotate + Fumarate → Orotate + Succinate  (cytosol)
   Genes: k141_69_45

12. Orotate phosphoribosyltransferase, EC 2.4.2.10
   Orotidine 5'-phosphate + Diphosphate ⇌ Orotate + 5-Phospho-alpha-D-ribose 1-diphosphate  (cytosol)
   Genes: k141_31_3 or k141_6_30

13. Glutamine phosphoribosyldiphosphate amidotransferase, EC 2.4.2.14
   L-Glutamine + H2O + 5-Phospho-alpha-D-ribose 1-diphosphate → L-Glutamate + Diphosphate + 5-Phospho-beta-D-ribosylamine  (cytosol)
   Genes: k141_62_128

14. Phosphoribosylglycinamide synthase, EC 6.3.4.13
   ATP + Glycine + 5-Phospho-beta-D-ribosylamine ⇌ ADP + N1-(5-Phospho-D-ribosyl)glycinamide + H+ + Phosphate  (cytosol)
   Genes: k141_62_130

15. GAR transformylase-T, EC 2.1.2.-
   ATP + Formate + N1-(5-Phospho-D-ribosyl)glycinamide → ADP + N2-Formyl-N1-(5-phospho-D-ribosyl)glycinamide + H+ + Phosphate  (cytosol)
   Genes: k141_62_110

16. Aspartate carbamoyltransferase, EC 2.1.3.2
   L-Aspartate + Carbamoyl phosphate → N-Carbamoyl-L-aspartate + H+ + Phosphate  (cytosol)
   Genes: k141_12_60 or k141_31_9 or (k141_31_8 and k141_31_9)

17. Dihydroorotase, EC 3.5.2.3
   (S)-Dihydroorotate + H2O ⇌ N-Carbamoyl-L-aspartate + H+  (cytosol)
   Genes: k141_31_7 or k141_31_9

18. CTP synthase (glutamine), EC 6.3.4.2
   ATP + L-Glutamine + H2O + UTP → ADP + CTP + L-Glutamate + 2 H+ + Phosphate  (cytosol)
   Genes: k141_49_97

19. Dihydoorotic acid dehydrogenase (quinone8)
   (S)-Dihydroorotate + Ubiquinone-8 → Orotate + Ubiquinol-8  (cytosol)
   Genes: k141_31_4 or k141_69_45

20. Dihydroorotic acid (menaquinone-8)
   (S)-Dihydroorotate + Menaquinone 8 → Menaquinol 8 + Orotate  (cytosol)
   Genes: k141_31_4 or k141_69_45 or (k141_31_4 and k141_31_5)

21. Dihydoorotic acid dehydrogenase  irreversible, EC 1.3.99.11
   (S)-Dihydroorotate + O2 → Hydrogen peroxide + Orotate  (cytosol)
   Genes: k141_31_4 and k141_31_5

22. IMP dehydrogenase, EC 1.1.1.205
   H2O + IMP + NAD+ → H+ + NADH + Xanthosine 5'-phosphate  (cytosol)
   Genes: k141_4_28 or k141_60_50 or (k141_4_28 and k141_60_50)

23. GMP synthase, EC 6.3.5.2
   ATP + Ammonium + Xanthosine 5'-phosphate → AMP + GMP + 2 H+ + Diphosphate  (cytosol)
   Genes: k141_49_4 or k141_63_68

24. Guanylate kinase  GMPdATP, EC 2.7.4.8
   DATP + GMP ⇌ DADP + GDP  (cytosol)
   Genes: k141_12_58

25. GMP synthase, EC 6.3.5.2
   ATP + L-Glutamine + H2O + Xanthosine 5'-phosphate → AMP + L-Glutamate + GMP + 2 H+ + Diphosphate  (cytosol)
   Genes: k141_49_4 or k141_63_68

26. Orotidine-5'-phosphate decarboxylase, EC 4.1.1.23
   H+ + Orotidine 5'-phosphate → CO2 + UMP  (cytosol)
   Genes: k141_31_3 or k141_31_6

27. Phosphoribosylaminoimidazolesuccinocarboxamide synthase, EC 6.3.2.6
   5-amino-1-(5-phospho-D-ribosyl)imidazole-4-carboxylate + L-Aspartate + ATP → (S)-2-[5-Amino-1-(5-phospho-D-ribosyl)imidazole-4-carboxamido]succinate + ADP + H+ + Phosphate  (cytosol)
   Genes: k141_62_111

28. YUMP synthetase
   Alpha-D-Ribose 5-phosphate + Uracil ⇌ H2O + Pseudouridine 5 phosphate  (cytosol)
   Genes: k141_23_64 or k141_69_3 or k141_6_23 or (k141_12_7 and k141_6_23)